Pathway: Nucleotide metabolism - Escherichia sp. F1
KEGG pathway esf01232
Organism: Escherichia sp. F1 (Prokaryotes > Bacteria > Enterobacteria > Escherichia)
Projected from a reference pathway through KEGG orthologs, so not all of it need apply to this organism.
Only part of this genome's gene assignments is listed here.
Class: Pathway map

Deoxyribonucleotide biosynthesis, ADP/GDP/CDP/UDP => dATP/dGTP/dCTP/dUTP (module M00053, complete in this genome)
(1) ADP => dADP. dADP + Thioredoxin disulfide + H2O <=> Thioredoxin + ADP (R02017, EC 1.17.4.1). Catalysed by ribonucleoside-diphosphate reductase alpha chain: nrdE (ACK8NJ_05580), nrdA (ACK8NJ_07850); ribonucleoside-diphosphate reductase beta chain: nrdF (ACK8NJ_05575), nrdB (ACK8NJ_07845).
(2) dADP <=> dATP. ATP + dADP <=> ADP + dATP (R01137, EC 2.7.4.6). Catalysed by nucleoside-diphosphate kinase: ndk (ACK8NJ_06230).
(3) New starting compound: GDP => dGDP. dGDP + Thioredoxin disulfide + H2O <=> GDP + Thioredoxin (R02019, EC 1.17.4.1). Catalysed by ribonucleoside-diphosphate reductase alpha chain: nrdE, nrdA; ribonucleoside-diphosphate reductase beta chain: nrdF, nrdB.
(4) dGDP <=> dGTP. ATP + dGDP <=> ADP + dGTP (R01857, EC 2.7.4.6). Catalysed by nucleoside-diphosphate kinase: ndk.
(5) New starting compound: CDP => dCDP. dCDP + Thioredoxin disulfide + H2O <=> Thioredoxin + CDP (R02024, EC 1.17.4.1). Catalysed by ribonucleoside-diphosphate reductase alpha chain: nrdE, nrdA; ribonucleoside-diphosphate reductase beta chain: nrdF, nrdB.
(6) dCDP <=> dCTP. ATP + dCDP <=> ADP + dCTP (R02326, EC 2.7.4.6). Catalysed by nucleoside-diphosphate kinase: ndk.
(7) New starting compound: UDP <=> dUDP. dUDP + Thioredoxin disulfide + H2O <=> Thioredoxin + UDP (R02018, EC 1.17.4.1). Catalysed by ribonucleoside-diphosphate reductase alpha chain: nrdE, nrdA; ribonucleoside-diphosphate reductase beta chain: nrdF, nrdB.
(8) dUDP <=> dUTP. ATP + dUDP <=> ADP + dUTP (R02331, EC 2.7.4.6). Catalysed by nucleoside-diphosphate kinase: ndk.

Pyrimidine deoxyribonucleotide biosynthesis, UDP => dTTP (module M00938, complete in this genome)
(1) UDP <=> dUDP. Reaction R02018 (nrdE, nrdA, nrdF, nrdB), as in step 7 of module M00053.
(2) dUDP <=> dUTP. Reaction R02331 (ndk), as in step 8 of module M00053.
(3) dUTP => dUMP. dUTP + H2O <=> dUMP + Diphosphate (R02100, EC 3.6.1.23). Catalysed by dUTP diphosphatase: dut (ACK8NJ_00385).
(4) dUMP => dTMP. dUMP + 5,10-Methylenetetrahydrofolate <=> Dihydrofolate + dTMP (R02101, EC 2.1.1.45). Catalysed by thymidylate synthase: thyA (ACK8NJ_04865).
(5) dTMP => dTDP. ATP + dTMP <=> ADP + dTDP (R02094, EC 2.7.4.9). Catalysed by dTMP kinase: tmk (ACK8NJ_14250).
(6) dTDP <=> dTTP. ATP + dTDP <=> ADP + dTTP (R02093, EC 2.7.4.6). Catalysed by nucleoside-diphosphate kinase: ndk.

Guanine ribonucleotide biosynthesis, IMP => GDP,GTP (module M00050, complete in this genome)
(1) IMP => Xanthosine 5'-phosphate. IMP + NAD+ + H2O <=> Xanthosine 5'-phosphate + NADH + H+ (R01130, EC 1.1.1.205). Catalysed by IMP dehydrogenase: guaB (ACK8NJ_06295).
(2) Xanthosine 5'-phosphate => GMP. ATP + Xanthosine 5'-phosphate + Ammonia <=> AMP + Diphosphate + GMP (R01230, EC 6.3.5.2). Catalysed by GMP synthase (glutamine-hydrolysing): guaA (ACK8NJ_06300). Alternatively: ATP + Xanthosine 5'-phosphate + L-Glutamine + H2O <=> AMP + Diphosphate + GMP + L-Glutamate (R01231, EC 6.3.5.2). Catalysed by GMP synthase (glutamine-hydrolysing): guaA.
(3) GMP <=> GDP. ATP + GMP <=> ADP + GDP (R00332, EC 2.7.4.8). Catalysed by guanylate kinase: gmk (ACK8NJ_00345).
(4) GDP <=> GTP. ATP + GDP <=> ADP + GTP (R00330, EC 2.7.4.6). Catalysed by nucleoside-diphosphate kinase: ndk.

Pyrimidine ribonucleotide biosynthesis, UMP => UDP/UTP,CDP/CTP (module M00052, complete in this genome)
(1) UMP <=> UDP. ATP + UMP <=> ADP + UDP (R00158, EC 2.7.4.22). Catalysed by uridylate kinase: pyrH (ACK8NJ_19000).
(2) UDP <=> UTP. ATP + UDP <=> ADP + UTP (R00156, EC 2.7.4.6). Catalysed by nucleoside-diphosphate kinase: ndk.
(3) UTP => CTP. ATP + UTP + Ammonia <=> ADP + Orthophosphate + CTP (R00571, EC 6.3.4.2). Catalysed by CTP synthase: pyrG (ACK8NJ_05090). Alternatively: ATP + UTP + L-Glutamine + H2O <=> ADP + Orthophosphate + CTP + L-Glutamate (R00573, EC 6.3.4.2). Catalysed by CTP synthase: pyrG.
(4) CTP <=> CDP. ATP + CDP <=> ADP + CTP (R00570, EC 2.7.4.6). Catalysed by nucleoside-diphosphate kinase: ndk.

Adenine ribonucleotide degradation, AMP => Urate (module M00958, complete in this genome)
(1) AMP => IMP. Reaction R00181.
(2) IMP => Inosine. IMP + H2O <=> Inosine + Orthophosphate (R01126, EC 3.1.3.5, 3.1.3.-). Catalysed by 5'-nucleotidase: nagD (ACK8NJ_16545); 5'/3'-nucleotidase: surE (ACK8NJ_05235); 5'-nucleotidase / UDP-sugar diphosphatase: ushA (ACK8NJ_17345); GMP/IMP 5'-nucleotidase: yrfG (ACK8NJ_01665).
(3) From the substrate of step 1: AMP => Adenosine. AMP + H2O <=> Adenosine + Orthophosphate (R00183, EC 3.1.3.5). Catalysed by 5'-nucleotidase: nagD; 5'/3'-nucleotidase: surE; 5'-nucleotidase / UDP-sugar diphosphatase: ushA.
(4) Adenosine => Inosine. Adenosine + H2O <=> Inosine + Ammonia (R01560, EC 3.5.4.4). Catalysed by adenosine deaminase: add (ACK8NJ_11130).
(5) Inosine <=> Hypoxanthine. Inosine + Orthophosphate <=> Hypoxanthine + alpha-D-Ribose 1-phosphate (R01863, EC 2.4.2.1). Catalysed by purine-nucleoside phosphorylase: xapA (ACK8NJ_06775); purine-nucleoside phosphorylase: deoD (ACK8NJ_19990); purine/pyrimidine-nucleoside phosphorylase: ppnP (ACK8NJ_17820).
(6) Hypoxanthine => Xanthine. Hypoxanthine + NAD+ + H2O <=> Xanthine + NADH + H+ (R01768, EC 1.17.1.4). Catalysed by xanthine dehydrogenase molybdenum-binding subunit: xdhA (ACK8NJ_04585); xanthine dehydrogenase YagR molybdenum-binding subunit: paoC (ACK8NJ_18390); xanthine dehydrogenase YagS FAD-binding subunit: paoB (ACK8NJ_18385); xanthine dehydrogenase FAD-binding subunit: xdhB (ACK8NJ_04580); xanthine dehydrogenase iron-sulfur-binding subunit: xdhC (ACK8NJ_04575); xanthine dehydrogenase YagT iron-sulfur-binding subunit: paoA (ACK8NJ_18380).
(7) Xanthine => Urate. Xanthine + NAD+ + H2O <=> Urate + NADH + H+ (R02103, EC 1.17.1.4). Catalysed by xanthine dehydrogenase molybdenum-binding subunit: xdhA; xanthine dehydrogenase YagR molybdenum-binding subunit: paoC; xanthine dehydrogenase YagS FAD-binding subunit: paoB; xanthine dehydrogenase FAD-binding subunit: xdhB; xanthine dehydrogenase iron-sulfur-binding subunit: xdhC; xanthine dehydrogenase YagT iron-sulfur-binding subunit: paoA.

Adenine ribonucleotide biosynthesis, IMP => ADP,ATP (module M00049, complete in this genome)
(1) IMP => N6-(1,2-Dicarboxyethyl)-AMP. GTP + IMP + L-Aspartate <=> GDP + Orthophosphate + N6-(1,2-Dicarboxyethyl)-AMP (R01135, EC 6.3.4.4). Catalysed by adenylosuccinate synthase: purA (ACK8NJ_20930).
(2) N6-(1,2-Dicarboxyethyl)-AMP => AMP. N6-(1,2-Dicarboxyethyl)-AMP <=> Fumarate + AMP (R01083, EC 4.3.2.2). Catalysed by adenylosuccinate lyase: purB (ACK8NJ_13765).
(3) AMP <=> ADP. ATP + AMP <=> 2 ADP (R00127, EC 2.7.4.3). Catalysed by adenylate kinase: adk (ACK8NJ_17380).
(4) ADP <=> ATP. ATP + NDP <=> ADP + Nucleoside triphosphate (R00331, EC 2.7.4.6). Catalysed by nucleoside-diphosphate kinase: ndk.

Guanine ribonucleotide degradation, GMP => Urate (module M00959, complete in this genome)
(1) GMP => Guanosine. GMP + H2O <=> Guanosine + Orthophosphate (R01227, EC 3.1.3.5, 3.1.3.-). Catalysed by 5'-nucleotidase: nagD; 5'/3'-nucleotidase: surE; 5'-nucleotidase / UDP-sugar diphosphatase: ushA; GMP/IMP 5'-nucleotidase: yrfG.
(2) Guanosine <=> Guanine. Guanosine + Orthophosphate <=> Guanine + alpha-D-Ribose 1-phosphate (R02147, EC 2.4.2.1). Catalysed by purine-nucleoside phosphorylase: xapA; purine-nucleoside phosphorylase: deoD; purine/pyrimidine-nucleoside phosphorylase: ppnP.
(3) Guanine => Xanthine. Guanine + H2O <=> Xanthine + Ammonia (R01676, EC 3.5.4.3). Catalysed by guanine deaminase: guaD (ACK8NJ_04500).
(4) Xanthine => Urate. Reaction R02103 (xdhA, paoC, paoB, xdhB, xdhC, paoA), as in step 7 of module M00958.

Further reactions
AMP => Adenine. AMP + H2O <=> Adenine + D-Ribose 5-phosphate (R00182, EC 3.2.2.4). Catalysed by AMP nucleosidase: amn (ACK8NJ_09310); pyrimidine/purine-5'-nucleotide nucleosidase: ppnN (ACK8NJ_05025).
Adenine <=> AMP. AMP + Diphosphate <=> Adenine + 5-Phospho-alpha-D-ribose 1-diphosphate (R00190, EC 2.4.2.7). Catalysed by adenine phosphoribosyltransferase: apt (ACK8NJ_17405).
Adenine => Hypoxanthine. Adenine + H2O <=> Hypoxanthine + Ammonia (R01244, EC 3.5.4.2). Catalysed by adenine deaminase: adeD (ACK8NJ_00205).
Hypoxanthine => IMP. IMP + Diphosphate <=> Hypoxanthine + 5-Phospho-alpha-D-ribose 1-diphosphate (R01132, EC 2.4.2.8). Catalysed by hypoxanthine phosphoribosyltransferase: hpt (ACK8NJ_19230).
GMP => IMP. IMP + Ammonia + NADP+ <=> GMP + NADPH + H+ (R01134, EC 1.7.1.7). Catalysed by GMP reductase: guaC (ACK8NJ_19330).
dGTP => Deoxyguanosine. dGTP + H2O <=> Deoxyguanosine + Triphosphate (R01856, EC 3.1.5.1). Catalysed by dGTPase: dgt (ACK8NJ_19045).
dGMP => Deoxyguanosine. dGMP + H2O <=> Deoxyguanosine + Orthophosphate (R01968, EC 3.1.3.5, 3.1.3.89). Catalysed by 5'-nucleotidase: nagD; 5'/3'-nucleotidase: surE; 5'-deoxynucleotidase: yfbR (ACK8NJ_07570); 5'-nucleotidase / UDP-sugar diphosphatase: ushA.
Deoxyguanosine <=> Guanine. Deoxyguanosine + Orthophosphate <=> Guanine + 2-Deoxy-D-ribose 1-phosphate (R01969, EC 2.4.2.1). Catalysed by purine-nucleoside phosphorylase: xapA; purine-nucleoside phosphorylase: deoD.
Guanine => GMP. GMP + Diphosphate <=> Guanine + 5-Phospho-alpha-D-ribose 1-diphosphate (R01229, EC 2.4.2.22, 2.4.2.8). Catalysed by hypoxanthine phosphoribosyltransferase: hpt; xanthine phosphoribosyltransferase: gpt (ACK8NJ_18490).
dGMP <=> dGDP. ATP + dGMP <=> ADP + dGDP (R02090, EC 2.7.4.8). Catalysed by guanylate kinase: gmk.
CMP => Cytosine. CMP + H2O <=> Cytosine + D-Ribose 5-phosphate (R00510, EC 3.2.2.10). Catalysed by pyrimidine/purine-5'-nucleotide nucleosidase: ppnN.
Cytosine => Uracil. Cytosine + H2O <=> Uracil + Ammonia (R00974, EC 3.5.4.1). Catalysed by cytosine/creatinine deaminase: codA (ACK8NJ_18060).
Uracil => UMP. UMP + Diphosphate <=> Uracil + 5-Phospho-alpha-D-ribose 1-diphosphate (R00966, EC 2.4.2.9). Catalysed by uracil phosphoribosyltransferase: upp (ACK8NJ_06350).
UMP => Uridine. UMP + H2O <=> Uridine + Orthophosphate (R00963, EC 3.1.3.5, 3.1.3.-). Catalysed by 5'-nucleotidase: nagD; 5'/3'-nucleotidase: surE; pyrimidine 5'-nucleotidase: yjjG (ACK8NJ_20045); 5'-nucleotidase / UDP-sugar diphosphatase: ushA.
Uridine => UMP. ATP + Uridine <=> ADP + UMP (R00964, EC 2.7.1.48). Catalysed by uridine kinase: udk (ACK8NJ_08935).
UMP => Uracil. UMP + H2O <=> Uracil + D-Ribose 5-phosphate (R12955, EC 3.2.2.10). Catalysed by pyrimidine/purine-5'-nucleotide nucleosidase: ppnN.
Uridine => UMP. GTP + Uridine <=> GDP + UMP (R00968, EC 2.7.1.48). Catalysed by uridine kinase: udk.
Uridine => Uracil. Uridine + H2O <=> Uracil + D-Ribose (R01080, EC 3.2.2.8). Catalysed by pyrimidine-specific ribonucleoside hydrolase: rihA (ACK8NJ_16645); ribosylpyrimidine nucleosidase: rihB (ACK8NJ_08445); non-specific riboncleoside hydrolase: rihC (ACK8NJ_19715).
Uridine <=> Uracil. Uridine + Orthophosphate <=> Uracil + alpha-D-Ribose 1-phosphate (R01876, EC 2.4.2.2, 2.4.2.3). Catalysed by uridine phosphorylase: udp (ACK8NJ_23130); purine/pyrimidine-nucleoside phosphorylase: ppnP.
CMP => Cytidine. CMP + H2O <=> Cytidine + Orthophosphate (R00511, EC 3.1.3.5, 3.1.3.-). Catalysed by 5'-nucleotidase: nagD; 5'/3'-nucleotidase: surE; pyrimidine 5'-nucleotidase: yjjG; 5'-nucleotidase / UDP-sugar diphosphatase: ushA.
Cytidine => CMP. ATP + Cytidine <=> ADP + CMP (R00513, EC 2.7.1.48). Catalysed by uridine kinase: udk.
CMP <=> CDP. ATP + CMP <=> ADP + CDP (R00512, EC 2.7.4.25). Catalysed by CMP/dCMP kinase: cmk (ACK8NJ_15320).
Cytidine => CMP. GTP + Cytidine <=> GDP + CMP (R00517, EC 2.7.1.48). Catalysed by uridine kinase: udk.
Cytidine => Uridine. Cytidine + H2O <=> Uridine + Ammonia (R01878, EC 3.5.4.5). Catalysed by cytidine deaminase: cdd (ACK8NJ_08540).
Cytidine => Cytosine. Cytidine + H2O <=> Cytosine + D-Ribose (R02137, EC 3.2.2.8). Catalysed by pyrimidine-specific ribonucleoside hydrolase: rihA; ribosylpyrimidine nucleosidase: rihB; non-specific riboncleoside hydrolase: rihC.
Cytidine <=> Cytosine. Cytidine + Orthophosphate <=> Cytosine + alpha-D-Ribose 1-phosphate (R02296, EC 2.4.2.2). Catalysed by purine/pyrimidine-nucleoside phosphorylase: ppnP.
dCTP => dCMP. dCTP + H2O <=> dCMP + Diphosphate (R01668, EC 3.6.1.65). Catalysed by (d)CTP diphosphatase: nudG (ACK8NJ_10430).
dUMP => dUDP. ATP + dUMP <=> ADP + dUDP (R02098, EC 2.7.4.9). Catalysed by dTMP kinase: tmk.
dUMP => Deoxyuridine. dUMP + H2O <=> Deoxyuridine + Orthophosphate (R02102, EC 3.1.3.5, 3.1.3.89, 3.1.3.-). Catalysed by 5'-nucleotidase: nagD; 5'/3'-nucleotidase: surE; 5'-deoxynucleotidase: yfbR; pyrimidine 5'-nucleotidase: yjjG; 5'-nucleotidase / UDP-sugar diphosphatase: ushA.
Deoxyuridine => dUMP. ATP + Deoxyuridine <=> ADP + dUMP (R02099, EC 2.7.1.21). Catalysed by thymidine kinase: tdk (ACK8NJ_13270).
dCMP => Deoxycytidine. dCMP + H2O <=> Deoxycytidine + Orthophosphate (R01664, EC 3.1.3.5, 3.1.3.89, 3.1.3.-). Catalysed by 5'-nucleotidase: nagD; 5'/3'-nucleotidase: surE; 5'-deoxynucleotidase: yfbR; pyrimidine 5'-nucleotidase: yjjG; 5'-nucleotidase / UDP-sugar diphosphatase: ushA.
dCMP <=> dCDP. ATP + dCMP <=> ADP + dCDP (R01665, EC 2.7.4.25). Catalysed by CMP/dCMP kinase: cmk.
Deoxycytidine => Deoxyuridine. Deoxycytidine + H2O <=> Deoxyuridine + Ammonia (R02485, EC 3.5.4.5). Catalysed by cytidine deaminase: cdd.
dCTP => dUTP. dCTP + H2O <=> dUTP + Ammonia (R02325, EC 3.5.4.13). Catalysed by dCTP deaminase: dcd (ACK8NJ_08940).
dTMP => Thymidine. dTMP + H2O <=> Thymidine + Orthophosphate (R01569, EC 3.1.3.5, 3.1.3.89, 3.1.3.-). Catalysed by 5'-nucleotidase: nagD; 5'/3'-nucleotidase: surE; 5'-deoxynucleotidase: yfbR; pyrimidine 5'-nucleotidase: yjjG; 5'-nucleotidase / UDP-sugar diphosphatase: ushA.
Thymidine => dTMP. ATP + Thymidine <=> ADP + dTMP (R01567, EC 2.7.1.21). Catalysed by thymidine kinase: tdk.
dTMP => Thymine. dTMP + H2O <=> Thymine + 2-Deoxy-D-ribose 1-phosphate (R12956, EC 3.2.2.10). Catalysed by pyrimidine/purine-5'-nucleotide nucleosidase: ppnN.
Thymidine <=> Thymine. Thymidine + Orthophosphate <=> Thymine + 2-Deoxy-D-ribose 1-phosphate (R01570, EC 2.4.2.2, 2.4.2.4). Catalysed by thymidine phosphorylase: deoA (ACK8NJ_20000); purine/pyrimidine-nucleoside phosphorylase: ppnP.
dTTP => dTMP. dTTP + H2O <=> dTMP + Diphosphate (R11323, EC 3.6.1.9, 3.6.1.-). Catalysed by nucleoside triphosphate diphosphatase: mazG (ACK8NJ_05085); nucleoside triphosphate pyrophosphatase: yhdE (ACK8NJ_02385).
Inosine <=> IMP. ATP + Inosine <=> ADP + IMP (R01131, EC 2.7.1.73). Catalysed by inosine kinase: gsk (ACK8NJ_17365).
Adenosine <=> Adenine. Adenosine + Orthophosphate <=> Adenine + alpha-D-Ribose 1-phosphate (R01561, EC 2.4.2.1). Catalysed by purine-nucleoside phosphorylase: xapA; purine-nucleoside phosphorylase: deoD; purine/pyrimidine-nucleoside phosphorylase: ppnP.
Xanthine => Xanthosine 5'-phosphate. Xanthosine 5'-phosphate + Diphosphate <=> Xanthine + 5-Phospho-alpha-D-ribose 1-diphosphate (R02142, EC 2.4.2.22, 2.4.2.8). Catalysed by hypoxanthine phosphoribosyltransferase: hpt; xanthine phosphoribosyltransferase: gpt.
Xanthosine 5'-phosphate => Xanthosine. Xanthosine 5'-phosphate + H2O <=> Xanthosine + Orthophosphate (R02719, EC 3.1.3.5). Catalysed by 5'-nucleotidase: nagD; 5'/3'-nucleotidase: surE; 5'-nucleotidase / UDP-sugar diphosphatase: ushA.
Xanthosine <=> Xanthine. Xanthosine + Orthophosphate <=> Xanthine + alpha-D-Ribose 1-phosphate (R02297, EC 2.4.2.1). Catalysed by purine-nucleoside phosphorylase: xapA; purine-nucleoside phosphorylase: deoD; purine/pyrimidine-nucleoside phosphorylase: ppnP.
ATP => AMP. ATP + H2O <=> AMP + Diphosphate (R00087, EC 3.6.1.9). Catalysed by nucleoside triphosphate diphosphatase: mazG.
ATP => dATP. ATP + Formate <=> dATP + CO2 + H2O (R11634, EC 1.1.98.6). Catalysed by ribonucleoside-triphosphate reductase (formate): nrdD (ACK8NJ_20625).
GTP => GMP. GTP + H2O <=> GMP + Diphosphate (R00426, EC 3.6.1.9). Catalysed by nucleoside triphosphate diphosphatase: mazG.
GTP => dGTP. GTP + Formate <=> dGTP + CO2 + H2O (R11633, EC 1.1.98.6). Catalysed by ribonucleoside-triphosphate reductase (formate): nrdD.
UTP => UMP. UTP + H2O <=> UMP + Diphosphate (R00662, EC 3.6.1.9, 3.6.1.-). Catalysed by nucleoside triphosphate diphosphatase: mazG; nucleoside triphosphate pyrophosphatase: yhdE.
UTP => dUTP. UTP + Formate <=> dUTP + CO2 + H2O (R11635, EC 1.1.98.6). Catalysed by ribonucleoside-triphosphate reductase (formate): nrdD.
CTP => CMP. CTP + H2O <=> CMP + Diphosphate (R00515, EC 3.6.1.65, 3.6.1.9, 3.6.1.-). Catalysed by nucleoside triphosphate diphosphatase: mazG; nucleoside triphosphate pyrophosphatase: yhdE; (d)CTP diphosphatase: nudG.
CTP => dCTP. CTP + Formate <=> dCTP + CO2 + H2O (R11636, EC 1.1.98.6). Catalysed by ribonucleoside-triphosphate reductase (formate): nrdD.
Guanosine <=> GMP. ATP + Guanosine <=> ADP + GMP (R01228, EC 2.7.1.73). Catalysed by inosine kinase: gsk.
dIDP <=> dITP. ATP + dIDP <=> ADP + dITP (R03530, EC 2.7.4.6). Catalysed by nucleoside-diphosphate kinase: ndk.
2'-Deoxyinosine 5'-phosphate => Deoxyinosine. 2'-Deoxyinosine 5'-phosphate + H2O <=> Deoxyinosine + Orthophosphate (R12958, EC 3.1.3.5, 3.1.3.89). Catalysed by 5'-nucleotidase: nagD; 5'/3'-nucleotidase: surE; 5'-deoxynucleotidase: yfbR; 5'-nucleotidase / UDP-sugar diphosphatase: ushA.
Deoxyinosine <=> Hypoxanthine. Deoxyinosine + Orthophosphate <=> Hypoxanthine + 2-Deoxy-D-ribose 1-phosphate (R02748, EC 2.4.2.1). Catalysed by purine-nucleoside phosphorylase: xapA; purine-nucleoside phosphorylase: deoD.
XTP => XDP. XTP + H2O <=> XDP + Orthophosphate (R12589, EC 3.6.1.73). Catalysed by inosine/xanthosine triphosphatase: yjjX (ACK8NJ_19910).
ITP => IDP. ITP + H2O <=> IDP + Orthophosphate (R00719, EC 3.6.1.73). Catalysed by inosine/xanthosine triphosphatase: yjjX.
IDP <=> ITP. ATP + IDP <=> ADP + ITP (R00722, EC 2.7.4.6). Catalysed by nucleoside-diphosphate kinase: ndk.
dAMP <=> dADP. ATP + dAMP <=> ADP + dADP (R01547, EC 2.7.4.3). Catalysed by adenylate kinase: adk.
dAMP => Deoxyadenosine. dAMP + H2O <=> Deoxyadenosine + Orthophosphate (R02088, EC 3.1.3.5, 3.1.3.89). Catalysed by 5'-nucleotidase: nagD; 5'/3'-nucleotidase: surE; 5'-deoxynucleotidase: yfbR; 5'-nucleotidase / UDP-sugar diphosphatase: ushA.
Deoxyadenosine => Deoxyinosine. Deoxyadenosine + H2O <=> Deoxyinosine + Ammonia (R02556, EC 3.5.4.4). Catalysed by adenosine deaminase: add.
Deoxyadenosine <=> Adenine. Deoxyadenosine + Orthophosphate <=> Adenine + 2-Deoxy-D-ribose 1-phosphate (R02557, EC 2.4.2.1). Catalysed by purine-nucleoside phosphorylase: xapA; purine-nucleoside phosphorylase: deoD.

Modules complete in this genome
Adenine ribonucleotide biosynthesis, IMP => ADP,ATP (M00049)
Guanine ribonucleotide biosynthesis, IMP => GDP,GTP (M00050)
Pyrimidine ribonucleotide biosynthesis, UMP => UDP/UTP,CDP/CTP (M00052)
Deoxyribonucleotide biosynthesis, ADP/GDP/CDP/UDP => dATP/dGTP/dCTP/dUTP (M00053)
Pyrimidine deoxyribonucleotide biosynthesis, UDP => dTTP (M00938)
Guanine ribonucleotide degradation, GMP => Urate (M00959)
Adenine ribonucleotide degradation, AMP => Urate (M00958)
